A KEGG organism pathway
Organism: Listeria monocytogenes EGD-e (serotype 1/2a) (Prokaryotes > Bacteria > Bacilli > Listeria)
Derived from the reference map by orthology, which does not show that the pathway is active here.

Reactions
* L-Aspartate => 4-Phospho-L-aspartate. ATP + L-Aspartate <=> ADP + 4-Phospho-L-aspartate (R00480, EC 2.7.2.4). Catalysed by aspartate kinase: lmo2374, lmo1436, lmo1235.
* Pyruvate + L-Aspartate 4-semialdehyde => (2S,4S)-4-Hydroxy-2,3,4,5-tetrahydrodipicolinate. L-Aspartate 4-semialdehyde + Pyruvate <=> (2S,4S)-4-Hydroxy-2,3,4,5-tetrahydrodipicolinate + H2O (R10147, EC 4.3.3.7). Catalysed by 4-hydroxy-tetrahydrodipicolinate synthase: dapA (lmo1435).
* (2S,4S)-4-Hydroxy-2,3,4,5-tetrahydrodipicolinate => 2,3,4,5-Tetrahydrodipicolinate. 2,3,4,5-Tetrahydrodipicolinate + NAD+ + H2O <=> (2S,4S)-4-Hydroxy-2,3,4,5-tetrahydrodipicolinate + NADH + H+ (R04198, EC 1.17.1.8). Catalysed by 4-hydroxy-tetrahydrodipicolinate reductase: dapB (lmo1907).
* (2S,4S)-4-Hydroxy-2,3,4,5-tetrahydrodipicolinate => 2,3,4,5-Tetrahydrodipicolinate. 2,3,4,5-Tetrahydrodipicolinate + NADP+ + H2O <=> (2S,4S)-4-Hydroxy-2,3,4,5-tetrahydrodipicolinate + NADPH + H+ (R04199, EC 1.17.1.8). Catalysed by 4-hydroxy-tetrahydrodipicolinate reductase: dapB.

Other genes on the map
* lmo1437: aspartate-semialdehyde dehydrogenase [K00133; EC 1.2.1.11]

This pathway is Monobactam biosynthesis - Listeria monocytogenes EGD-e (serotype 1/2a).
KEGG pathway lmo00261
Class: Metabolism > Biosynthesis of other secondary metabolites
